997 (emmaatlls/git_repository_emma): Tyrosine, Tryptophan, and Phenylalanine Metabolism
Organism: an organism or community that the file does not name
20 reactions and 31 genes.
The model file names no subsystems; reactions are grouped by the subsystem or pathway that their identifiers have in BiGG, VMH, KEGG or MetaCyc, so a group may be only a fragment of its pathway.

reaction | equation | compartment | EC | gene rule | PMID
ALDD20y: Aldehyde dehydrogenase  indole 3 acetaldehyde  NADP | H2O + Indole 3 acetaldehyde + NADP+ → 2 H+ + Indole 3 acetate + NADPH | cytosol | 1.2.1.5 | HOBPFJ_00888 | -
AMID2: Amidase | H2O + 2 Phenylacetamide → Ammonium + Phenylacetic acid | cytosol | 3.5.1.11, 3.5.1.4 | HOBPFJ_00213 or HOBPFJ_01104 | -
DDPA: 3-deoxy-D-arabino-heptulosonate 7-phosphate synthetase | D-Erythrose 4-phosphate + H2O + Phosphoenolpyruvate → 2-Dehydro-3-deoxy-D-arabino-heptonate 7-phosphate + Phosphate | cytosol | 2.5.1.54 | HOBPFJ_00387 or HOBPFJ_05465 or HOBPFJ_05483 | -
DHQS: 3-dehydroquinate synthase | 2-Dehydro-3-deoxy-D-arabino-heptonate 7-phosphate → 3-Dehydroquinate + Phosphate | cytosol | 4.2.3.4 | HOBPFJ_00776 or HOBPFJ_04208 | -
DHQTi: 3-dehydroquinate dehydratase, irreversible | 3-Dehydroquinate → 3-Dehydroshikimate + H2O | cytosol | 4.2.1.10 | HOBPFJ_00776 or HOBPFJ_04576 | -
SHK3Dr: Shikimate dehydrogenase | 3-Dehydroshikimate + H+ + NADPH ⇌ NADP+ + Shikimate | cytosol | 1.1.1.25, 1.1.1.282 | HOBPFJ_00317 or HOBPFJ_00776 or HOBPFJ_03003 or HOBPFJ_03842 | -
SHKK: Shikimate kinase | ATP + Shikimate → ADP + H+ + Shikimate 5-phosphate | cytosol | 2.7.1.71 | HOBPFJ_00776 or HOBPFJ_02447 or HOBPFJ_04207 | -
PSCVT: 3-phosphoshikimate 1-carboxyvinyltransferase | Phosphoenolpyruvate + Shikimate 5-phosphate ⇌ 5-O-(1-Carboxyvinyl)-3-phosphoshikimate + Phosphate | cytosol | 2.5.1.19 | HOBPFJ_00776 | -
CHORS: Chorismate synthase | 5-O-(1-Carboxyvinyl)-3-phosphoshikimate → Chorismate + Phosphate | cytosol | 4.2.3.5 | HOBPFJ_02001 | -
ANS: Anthranilate synthase | Chorismate + L-Glutamine → Anthranilate + L-Glutamate + H+ + Pyruvate | cytosol | 4.1.3.27 | HOBPFJ_03219 and HOBPFJ_03220 | -
ANPRT: Anthranilate phosphoribosyltransferase | Anthranilate + 5-Phospho-alpha-D-ribose 1-diphosphate → Diphosphate + N-(5-Phospho-D-ribosyl)anthranilate | cytosol | 2.4.2.18 | HOBPFJ_00484 or HOBPFJ_03218 | -
PRAIi: Phosphoribosylanthranilate isomerase (irreversible) | N-(5-Phospho-D-ribosyl)anthranilate → 1-(2-Carboxyphenylamino)-1-deoxy-D-ribulose 5-phosphate | cytosol | 5.3.1.24 | - | -
IGPS: Indole-3-glycerol-phosphate synthase | 1-(2-Carboxyphenylamino)-1-deoxy-D-ribulose 5-phosphate + H+ → C'-(3-Indolyl)-glycerol 3-phosphate + CO2 + H2O | cytosol | 4.1.1.48 | HOBPFJ_03217 | -
TRPS3: Tryptophan synthase (indoleglycerol phosphate) | C'-(3-Indolyl)-glycerol 3-phosphate → Glyceraldehyde 3-phosphate + Indole | cytosol | 4.1.2.8, 4.2.1.20 | HOBPFJ_03852 and HOBPFJ_03853 | -
TRPS2: Tryptophan synthase (indole) | Indole + L-Serine → H2O + L-Tryptophan | cytosol | 4.2.1.122, 4.2.1.20 | HOBPFJ_03852 and HOBPFJ_03853 | -
PHETA1: Phenylalanine transaminase | 2-Oxoglutarate + L-Phenylalanine ⇌ L-Glutamate + Phenylpyruvate | cytosol | 2.6.1.1, 2.6.1.5, 2.6.1.57, 2.6.1.9 | HOBPFJ_01875 or HOBPFJ_02114 or HOBPFJ_02723 or HOBPFJ_02888 or HOBPFJ_05386 or HOBPFJ_05403 | -
TYRTA: Tyrosine transaminase | 2-Oxoglutarate + L-Tyrosine ⇌ 3-(4-Hydroxyphenyl)pyruvate + L-Glutamate | cytosol | 2.6.1.1, 2.6.1.5, 2.6.1.57, 2.6.1.9 | HOBPFJ_01875 or HOBPFJ_02114 or HOBPFJ_02723 or HOBPFJ_02888 or HOBPFJ_05386 or HOBPFJ_05403 | -
CHORM: Chorismate mutase | Chorismate → Prephenate | cytosol | 5.4.99.5 | HOBPFJ_04130 or HOBPFJ_05385 | -
PPND: Prephenate dehydrogenase | NAD+ + Prephenate → 3-(4-Hydroxyphenyl)pyruvate + CO2 + NADH | cytosol | 1.3.1.12 | HOBPFJ_05387 | -
PPNDH: Prephenate dehydratase | H+ + Prephenate → CO2 + H2O + Phenylpyruvate | cytosol | 4.2.1.51, 4.2.1.91 | HOBPFJ_05385 | -

Genes: HOBPFJ_00888, HOBPFJ_00213, HOBPFJ_01104, HOBPFJ_00484, HOBPFJ_03218, HOBPFJ_03219, HOBPFJ_03220, HOBPFJ_04130, HOBPFJ_05385, HOBPFJ_02001, HOBPFJ_00387, HOBPFJ_05465, HOBPFJ_05483, HOBPFJ_00776, HOBPFJ_04208, HOBPFJ_04576, HOBPFJ_03217, HOBPFJ_01875, HOBPFJ_02114, HOBPFJ_02723, HOBPFJ_02888, HOBPFJ_05386, HOBPFJ_05403, HOBPFJ_05387, HOBPFJ_00317, HOBPFJ_03003, HOBPFJ_03842, HOBPFJ_02447, HOBPFJ_04207, HOBPFJ_03852, HOBPFJ_03853